Rectum.out.p_ctg.gfa.seq.fa.len.linear.fa.bin.721 (ParkinsonLab/ChickenGIT_modeling): acrylonitrile degradation I
Organism: an organism or community that the file does not name
8 reactions and 1 gene.

- H2O + Acetamide => NH3 + Acetate in the cytosol. Acetamide amidohydrolase (EC 3.5.1.4), encoded by sequence_2_1083120_1084544. KEGG R00321; MetaNetX MNXR95815.
- H2O + H+ + 2-Phenylacetamide => NH3 + PACT in the cytosol. 2-phenylacetamide amidohydrolase (EC 3.5.1.4), encoded by sequence_2_1083120_1084544. KEGG R02540; MetaNetX MNXR95813.
- H2O + Indole-3-acetamide => NH3 + Indoleacetate in the cytosol. Indole-3-acetamide amidohydrolase (EC 3.5.1.4), encoded by sequence_2_1083120_1084544. KEGG R03096; MetaNetX MNXR95814.
- H2O + 4-Guanidinobutanamide => NH3 + 4-Guanidinobutanoate in the cytosol. 4-Guanidinobutanamide amidohydrolase (EC 3.5.1.4), encoded by sequence_2_1083120_1084544. KEGG R03180; MetaNetX MNXR95812.
- H2O + Acrylamide => NH3 + Acrylate in the cytosol. AMID5 (EC 3.5.1.4), encoded by sequence_2_1083120_1084544. KEGG R05551; MetaNetX MNXR95816.
- H2O + Benzamide => NH3 + Benzoate in the cytosol. Acylamide aminohydrolase (EC 3.5.1.4), encoded by sequence_2_1083120_1084544. KEGG R05590; MetaNetX MNXR109702.
- H2O + Monocarboxylic acid amide => NH3 + Carboxylic acid in the cytosol. Monocarboxylic acid amide amidohydrolase (EC 3.5.1.4), encoded by sequence_2_1083120_1084544. KEGG R03909; MetaNetX MNXR108518.
- H2O + Nicotinamide => NH3 + Niacin in the cytosol. Nicotinamidase (EC 3.5.1.4), encoded by sequence_2_1083120_1084544.